One subsystem of AGORA2 Bacillus toyonensis HuB4 10, a genome-scale metabolic model of Bacillus toyonensis HuB4 10, version 2.01: 71 reactions and 51 genes.

1. 2,3-Cyclic UMP 3-nucleotidohydrolase, EC 3.1.4.16
   2,3-cyclic UMP(1-) + Water => 3-UMP(2-) + proton  (cytosol)
   Genes: Bacillus_toyonensis_HuB4_10__.RAST.CDS.3400 or Bacillus_toyonensis_HuB4_10__.RAST.CDS.1987 or Bacillus_toyonensis_HuB4_10__.RAST.CDS.2905

2. 2,3-Cyclic CMP 3-nucleotidohydrolase, EC 3.1.4.16
   2,3-Cyclic CMP + Water => 3-cmp + proton  (cytosol)
   Genes: Bacillus_toyonensis_HuB4_10__.RAST.CDS.3400 or Bacillus_toyonensis_HuB4_10__.RAST.CDS.2905 or Bacillus_toyonensis_HuB4_10__.RAST.CDS.1987

3. 2,3-Cyclic AMP 3-nucleotidohydrolase, EC 3.1.4.16
   2,3-Cyclic AMP + Water => 3-AMP(2-) + proton  (cytosol)
   Genes: Bacillus_toyonensis_HuB4_10__.RAST.CDS.3400 or Bacillus_toyonensis_HuB4_10__.RAST.CDS.2905 or Bacillus_toyonensis_HuB4_10__.RAST.CDS.1987

4. 2,3-Cyclic GMP 3-nucleotidohydrolase, EC 3.1.4.16
   2,3-Cyclic GMP + Water => 3-GMP + proton  (cytosol)
   Genes: Bacillus_toyonensis_HuB4_10__.RAST.CDS.2905 or Bacillus_toyonensis_HuB4_10__.RAST.CDS.1987 or Bacillus_toyonensis_HuB4_10__.RAST.CDS.3400

5. Adenylate Kinase, EC 2.7.4.3
   AMP + ATP <=> 2 ADP  (cytosol)
   Genes: 1053210.3.5267_17.peg

6. Adentylate Kinase (GTP), EC 2.7.4.10, 2.7.4.4
   AMP + GTP <=> ADP + GDP  (cytosol)
   Genes: 1053210.3.5267_17.peg

7. Adenylate Cyclase, EC 4.6.1.1
   ATP => 3,5-cyclic AMP(1-) + Diphosphate  (cytosol)
   Genes: Bacillus_toyonensis_HuB4_10__.RAST.CDS.447 or Bacillus_toyonensis_HuB4_10__.RAST.CDS.447

8. ADPribose Diphosphatase, EC 3.6.1.13
   ADPribose + Water => AMP + 2 proton + alpha-D-Ribose 5-phosphate  (cytosol)
   Genes: Bacillus_toyonensis_HuB4_10__.RAST.CDS.3372

9. 3, 5-Bisphosphate Nucleotidase, EC 3.1.3.7, 3.1.3.97
   Water + adenosine 3,5-bismonophosphate(4-) => AMP + hydrogenphosphate  (cytosol)

10. ATPcytidine 5-Phosphotransferase, EC 2.7.1.213, 2.7.1.48
   ATP + Cytidine => ADP + CMP + proton  (cytosol)
   Genes: Bacillus_toyonensis_HuB4_10__.RAST.CDS.3661 or (Bacillus_toyonensis_HuB4_10__.RAST.CDS.2262 or Bacillus_toyonensis_HuB4_10__.RAST.CDS.2314)

11. cytidine kinase (GTP), EC 2.7.1.213, 2.7.1.48
   Cytidine + GTP => CMP + GDP + proton  (cytosol)
   Genes: Bacillus_toyonensis_HuB4_10__.RAST.CDS.3661 or (Bacillus_toyonensis_HuB4_10__.RAST.CDS.2262 or Bacillus_toyonensis_HuB4_10__.RAST.CDS.2314)

12. Cytidylate Kinase (CMP), EC 2.7.4.14, 2.7.4.25
   ATP + CMP <=> ADP + CDP  (cytosol)
   Genes: Bacillus_toyonensis_HuB4_10__.RAST.CDS.758

13. adenylate kinase (CTP)
   AMP + CTP <=> ADP + CDP  (cytosol)
   Genes: 1053210.3.5267_17.peg

14. Nucleoside-Diphosphate Kinase (ATP:CDP), EC 2.7.4.6
   ATP + CDP <=> ADP + CTP  (cytosol)
   Genes: Bacillus_toyonensis_HuB4_10__.RAST.CDS.776

15. ribonucleoside-triphosphate reductase (CTP), EC 1.17.4.2
   CTP + Reduced thioredoxin => dCTP + Water + Oxidized thioredoxin  (cytosol)
   Genes: Bacillus_toyonensis_HuB4_10__.RAST.CDS.2824

16. adenylate kinase (dCTP)
   AMP + dCTP <=> ADP + dCDP  (cytosol)
   Genes: 1053210.3.5267_17.peg

17. Cytidylate Kinase (dCMP), EC 2.7.4.13, 2.7.4.14, 2.7.4.25
   ATP + dCMP <=> ADP + dCDP  (cytosol)
   Genes: Bacillus_toyonensis_HuB4_10__.RAST.CDS.758

18. Nucleoside-Diphosphate Kinase (ATP:dCDP), EC 2.7.4.6
   ATP + dCDP <=> ADP + dCTP  (cytosol)
   Genes: Bacillus_toyonensis_HuB4_10__.RAST.CDS.776

19. Ribonucleoside-Diphosphate Reductase (CDP), EC 1.17.4.1
   CDP + Reduced thioredoxin => dCDP + Water + Oxidized thioredoxin  (cytosol)
   Genes: (Bacillus_toyonensis_HuB4_10__.RAST.CDS.604 or Bacillus_toyonensis_HuB4_10__.RAST.CDS.605) and Bacillus_toyonensis_HuB4_10__.RAST.CDS.606 and Bacillus_toyonensis_HuB4_10__.RAST.CDS.603

20. Deoxyuridine Kinase (ATP:Deoxyuridine), EC 2.7.1.145, 2.7.1.21
   ATP + Deoxyuridine => ADP + dUMP + proton  (cytosol)
   Genes: Bacillus_toyonensis_HuB4_10__.RAST.CDS.4575

21. Thymidylate Synthase, EC 2.1.1.45
   dUMP + 5,10-Methylenetetrahydrofolate => 7,8-Dihydrofolate + dTMP  (cytosol)
   Genes: 1053210.3.1475_20.peg

22. DTMP Kinase, EC 2.7.4.12, 2.7.4.13, 2.7.4.9
   ATP + dTMP => ADP + dTDP  (cytosol)
   Genes: Bacillus_toyonensis_HuB4_10__.RAST.CDS.4757

23. adenylate kinase (dTTP)
   AMP + dTTP <=> ADP + dTDP  (cytosol)
   Genes: 1053210.3.5267_17.peg

24. Nucleoside-Diphosphate Kinase (ATP:dTDP), EC 2.7.4.6
   ATP + dTDP <=> ADP + dTTP  (cytosol)
   Genes: Bacillus_toyonensis_HuB4_10__.RAST.CDS.776

25. Deoxyuridine Phosphorylase, EC 2.4.2.1, 2.4.2.2, 2.4.2.3, 2.4.2.4
   Deoxyuridine + hydrogenphosphate <=> 2-Deoxy-D-ribose 1-phosphate + uracil  (cytosol)
   Genes: (Bacillus_toyonensis_HuB4_10__.RAST.CDS.3364 or Bacillus_toyonensis_HuB4_10__.RAST.CDS.724 or Bacillus_toyonensis_HuB4_10__.RAST.CDS.4201) or (Bacillus_toyonensis_HuB4_10__.RAST.CDS.3363 or Bacillus_toyonensis_HuB4_10__.RAST.CDS.1079)

26. Inosine hydrolase, EC 3.2.2.8
   Water + Inosine => Hypoxanthine + D-ribose  (cytosol)
   Genes: Bacillus_toyonensis_HuB4_10__.RAST.CDS.2773 or Bacillus_toyonensis_HuB4_10__.RAST.CDS.5494 or Bacillus_toyonensis_HuB4_10__.RAST.CDS.5450 or Bacillus_toyonensis_HuB4_10__.RAST.CDS.1635 or Bacillus_toyonensis_HuB4_10__.RAST.CDS.5408 or Bacillus_toyonensis_HuB4_10__.RAST.CDS.4373 or Bacillus_toyonensis_HuB4_10__.RAST.CDS.1930 or Bacillus_toyonensis_HuB4_10__.RAST.CDS.2140

27. Nucleoside-Diphosphate Kinase (ATP:GDP), EC 2.7.4.6
   ATP + GDP <=> ADP + GTP  (cytosol)
   Genes: Bacillus_toyonensis_HuB4_10__.RAST.CDS.776

28. Nucleoside-Diphosphate Kinase (ATP:UDP), EC 2.7.4.6
   ATP + UDP <=> ADP + UTP  (cytosol)
   Genes: 1053210.3.770_16.peg

29. CTP Synthase (NH3), EC 6.3.4.2
   ATP + Ammonium + UTP => ADP + CTP + 2 proton + hydrogenphosphate  (cytosol)
   Genes: Bacillus_toyonensis_HuB4_10__.RAST.CDS.4584

30. UTPcytidine 5-phosphotransferase, EC 2.7.1.48
   Cytidine + UTP => CMP + proton + UDP  (cytosol)
   Genes: Bacillus_toyonensis_HuB4_10__.RAST.CDS.3661 or (Bacillus_toyonensis_HuB4_10__.RAST.CDS.2314 or Bacillus_toyonensis_HuB4_10__.RAST.CDS.2262)

31. ribonucleoside-triphosphate reductase (UTP), EC 1.17.4.2
   Reduced thioredoxin + UTP => dUTP + Water + Oxidized thioredoxin  (cytosol)
   Genes: Bacillus_toyonensis_HuB4_10__.RAST.CDS.2824

32. adenylate kinase (dUTP)
   AMP + dUTP <=> ADP + dUDP  (cytosol)
   Genes: 1053210.3.5267_17.peg

33. Nucleoside-Diphosphate Kinase (ATP:dUDP), EC 2.7.4.6
   ATP + dUDP <=> ADP + dUTP  (cytosol)
   Genes: Bacillus_toyonensis_HuB4_10__.RAST.CDS.776

34. Uridine triphosphate:AMP phosphotransferase, EC 2.7.4.10
   AMP + UTP <=> ADP + UDP  (cytosol)
   Genes: 1053210.3.5267_17.peg

35. 5-Nucleotidase (AMP), EC 3.1.3.5
   AMP + Water => Adenosine + hydrogenphosphate  (cytosol)
   Genes: Bacillus_toyonensis_HuB4_10__.RAST.CDS.2366 or Bacillus_toyonensis_HuB4_10__.RAST.CDS.3378

36. Purine-Nucleoside Phosphorylase (Adenosine), EC 2.4.2.1
   Adenosine + hydrogenphosphate <=> Adenine + alpha-D-Ribose 1-phosphate  (cytosol)
   Genes: Bacillus_toyonensis_HuB4_10__.RAST.CDS.3364 or Bacillus_toyonensis_HuB4_10__.RAST.CDS.4201 or Bacillus_toyonensis_HuB4_10__.RAST.CDS.724

37. adenine deaminase, EC 3.5.4.2
   Adenine + Water + proton => Hypoxanthine + Ammonium  (cytosol)
   Genes: Bacillus_toyonensis_HuB4_10__.RAST.CDS.2278

38. Purine-Nucleoside Phosphorylase (Xanthosine), EC 2.4.2.-, 2.4.2.1
   hydrogenphosphate + xanthosine <=> alpha-D-Ribose 1-phosphate + Xanthine  (cytosol)
   Genes: Bacillus_toyonensis_HuB4_10__.RAST.CDS.4201 or Bacillus_toyonensis_HuB4_10__.RAST.CDS.724 or Bacillus_toyonensis_HuB4_10__.RAST.CDS.3364

39. Ribonucleoside-Diphosphate Reductase (ADP), EC 1.17.4.1
   ADP + Reduced thioredoxin => dADP + Water + Oxidized thioredoxin  (cytosol)
   Genes: Bacillus_toyonensis_HuB4_10__.RAST.CDS.603 and (Bacillus_toyonensis_HuB4_10__.RAST.CDS.605 or Bacillus_toyonensis_HuB4_10__.RAST.CDS.604) and Bacillus_toyonensis_HuB4_10__.RAST.CDS.606

40. adenylate kinase (dATP)
   AMP + dATP <=> ADP + dADP  (cytosol)
   Genes: 1053210.3.5267_17.peg

41. guanylate kinase (GMPdATP), EC 2.7.4.8
   dATP + GMP <=> dADP + GDP  (cytosol)
   Genes: Bacillus_toyonensis_HuB4_10__.RAST.CDS.3124

42. Nucleoside-Diphosphate Kinase (ATP:dADP), EC 2.7.4.6
   ATP + dADP <=> ADP + dATP  (cytosol)
   Genes: Bacillus_toyonensis_HuB4_10__.RAST.CDS.776

43. ATP:AMP Phosphotransferase Ec:2.7.4.11
   ATP + dAMP(2-) <=> ADP + dADP  (cytosol)
   Genes: Bacillus_toyonensis_HuB4_10__.RAST.CDS.5340

44. Ribonucleoside-Diphosphate Reductase (GDP), EC 1.17.4.1
   GDP + Reduced thioredoxin => dGDP + Water + Oxidized thioredoxin  (cytosol)
   Genes: (Bacillus_toyonensis_HuB4_10__.RAST.CDS.605 or Bacillus_toyonensis_HuB4_10__.RAST.CDS.604) and Bacillus_toyonensis_HuB4_10__.RAST.CDS.606 and Bacillus_toyonensis_HuB4_10__.RAST.CDS.603

45. adenylate kinase (dGTP)
   AMP + dGTP <=> ADP + dGDP  (cytosol)
   Genes: 1053210.3.5267_17.peg

46. Deoxyguanylate Kinase (dGMP:ATP), EC 2.7.4.12, 2.7.4.13, 2.7.4.8
   ATP + dGMP <=> ADP + dGDP  (cytosol)
   Genes: Bacillus_toyonensis_HuB4_10__.RAST.CDS.3124

47. Nucleoside-Diphosphate Kinase (ATP:dGDP), EC 2.7.4.6
   ATP + dGDP <=> ADP + dGTP  (cytosol)
   Genes: Bacillus_toyonensis_HuB4_10__.RAST.CDS.776

48. Nucleoside triphosphate tripolyhydrolase, EC 3.1.5.1
   dGTP + Water => Deoxyguanosine + triphosphate(5-)  (cytosol)
   Genes: Bacillus_toyonensis_HuB4_10__.RAST.CDS.2093

49. ATP:Deoxyguanosine 5-Phosphotransferase, EC 2.7.1.113
   ATP + Deoxyguanosine => ADP + dGMP + proton  (cytosol)
   Genes: (Bacillus_toyonensis_HuB4_10__.RAST.CDS.4746 or Bacillus_toyonensis_HuB4_10__.RAST.CDS.4747) and (Bacillus_toyonensis_HuB4_10__.RAST.CDS.4747 or Bacillus_toyonensis_HuB4_10__.RAST.CDS.4746)

50. 5-Nucleotidase (dGMP), EC 3.1.3.5, 3.1.3.89
   dGMP + Water => Deoxyguanosine + hydrogenphosphate  (cytosol)
   Genes: Bacillus_toyonensis_HuB4_10__.RAST.CDS.3378 or Bacillus_toyonensis_HuB4_10__.RAST.CDS.2366

51. adenylate kinase (Inorganic triphosphate), EC 2.7.4.3
   AMP + triphosphate(5-) <=> ADP + Diphosphate  (cytosol)
   Genes: Bacillus_toyonensis_HuB4_10__.RAST.CDS.5340

52. Ribonucleoside-Diphosphate Reductase (UDP), EC 1.17.4.1
   Reduced thioredoxin + UDP => dUDP + Water + Oxidized thioredoxin  (cytosol)
   Genes: Bacillus_toyonensis_HuB4_10__.RAST.CDS.603 and (Bacillus_toyonensis_HuB4_10__.RAST.CDS.605 or Bacillus_toyonensis_HuB4_10__.RAST.CDS.604) and Bacillus_toyonensis_HuB4_10__.RAST.CDS.606

53. ribonucleoside-triphosphate reductase (ATP), EC 1.17.4.2
   ATP + Reduced thioredoxin => dATP + Water + Oxidized thioredoxin  (cytosol)
   Genes: Bacillus_toyonensis_HuB4_10__.RAST.CDS.2824

54. ribonucleoside-triphosphate reductase (GTP), EC 1.17.4.2
   GTP + Reduced thioredoxin => dGTP + Water + Oxidized thioredoxin  (cytosol)
   Genes: Bacillus_toyonensis_HuB4_10__.RAST.CDS.2824

55. Sulfate Adenylyltransferase, EC 2.7.7.4
   ATP + proton + sulfate => 5-adenylyl sulfate(2-) + Diphosphate  (cytosol)
   Genes: 1053210.3.11_4.peg or 1053210.3.13_11.peg

56. Adenylyl-Sulfate Kinase, EC 2.7.1.25
   5-adenylyl sulfate(2-) + ATP => ADP + proton + Phosphoadenosine phosphosulfate  (cytosol)
   Genes: 1053210.3.677.peg

57. Thymidine Kinase (ATP:Thymidine), EC 2.7.1.145, 2.7.1.21
   ATP + Thymidine => ADP + dTMP + proton  (cytosol)
   Genes: Bacillus_toyonensis_HuB4_10__.RAST.CDS.4575

58. uridylate kinase (UMP), EC 2.7.4.22
   ATP + UMP => ADP + UDP  (cytosol)
   Genes: 1053210.3.3041_15.peg or 1053210.3.991_15.peg

59. Adenylosuccinate Synthase, EC 6.3.4.4
   L-aspartate + GTP + IMP => N6-(1,2-Dicarboxyethyl)-AMP + GDP + 2 proton + hydrogenphosphate  (cytosol)
   Genes: 1053210.3.4650.peg

60. ITPcytidine 5-phosphotransferase, EC 2.7.4.14
   Cytidine + ITP(3-) => CMP + proton + IDP(3-)  (cytosol)
   Genes: Bacillus_toyonensis_HuB4_10__.RAST.CDS.758

61. Nucleoside-Diphosphate Kinase (ATP:IDP), EC 2.7.4.6
   ATP + IDP(3-) <=> ADP + ITP(3-)  (cytosol)
   Genes: Bacillus_toyonensis_HuB4_10__.RAST.CDS.776

62. Deoxyadenosine Kinase, EC 2.7.1.145, 2.7.1.74, 2.7.1.76
   ATP + 2-deoxyadenosine => ADP + dAMP(2-) + proton  (cytosol)
   Genes: (Bacillus_toyonensis_HuB4_10__.RAST.CDS.4747 or Bacillus_toyonensis_HuB4_10__.RAST.CDS.4746) and (Bacillus_toyonensis_HuB4_10__.RAST.CDS.4747 or Bacillus_toyonensis_HuB4_10__.RAST.CDS.4746)

63. 5-Nucleotidase (dAMP), EC 3.1.3.5, 3.1.3.89
   dAMP(2-) + Water => 2-deoxyadenosine + hydrogenphosphate  (cytosol)
   Genes: Bacillus_toyonensis_HuB4_10__.RAST.CDS.2366 or Bacillus_toyonensis_HuB4_10__.RAST.CDS.3378

64. Guanylate Kinase (GMP:ATP), EC 2.7.4.8
   ATP + GMP <=> ADP + GDP  (cytosol)
   Genes: Bacillus_toyonensis_HuB4_10__.RAST.CDS.3124

65. GMP Reductase, EC 1.7.1.7
   GMP + 2 proton + Nicotinamide adenine dinucleotide phosphate - reduced => IMP + Nicotinamide adenine dinucleotide phosphate + Ammonium  (cytosol)
   Genes: 1053210.3.4639.peg

66. IMP Dehydrogenase, EC 1.1.1.205
   Water + IMP + Nicotinamide adenine dinucleotide => proton + Nicotinamide adenine dinucleotide - reduced + Xanthosine 5-phosphate  (cytosol)
   Genes: 1053210.3.5149_19.peg

67. GMP Synthase, EC 6.3.5.2
   ATP + L-glutamine + Water + Xanthosine 5-phosphate => AMP + L-glutamate + GMP + 2 proton + Diphosphate  (cytosol)
   Genes: 1053210.3.4679_17.peg

68. 5-Nucleotidase (GMP), EC 3.1.3.5
   GMP + Water => Guanosine + hydrogenphosphate  (cytosol)
   Genes: Bacillus_toyonensis_HuB4_10__.RAST.CDS.3378 or Bacillus_toyonensis_HuB4_10__.RAST.CDS.2366

69. Guanosine ribohydrolase, EC 3.2.2.1
   Guanosine + Water => Guanine + D-ribose  (cytosol)
   Genes: Bacillus_toyonensis_HuB4_10__.RAST.CDS.1930 or Bacillus_toyonensis_HuB4_10__.RAST.CDS.2140 or Bacillus_toyonensis_HuB4_10__.RAST.CDS.4373 or Bacillus_toyonensis_HuB4_10__.RAST.CDS.5494 or Bacillus_toyonensis_HuB4_10__.RAST.CDS.5450 or Bacillus_toyonensis_HuB4_10__.RAST.CDS.2773 or Bacillus_toyonensis_HuB4_10__.RAST.CDS.5408 or Bacillus_toyonensis_HuB4_10__.RAST.CDS.1635

70. 5-Nucleotidase (XMP), EC 3.1.3.5
   Water + Xanthosine 5-phosphate => hydrogenphosphate + xanthosine  (cytosol)
   Genes: Bacillus_toyonensis_HuB4_10__.RAST.CDS.2366 or Bacillus_toyonensis_HuB4_10__.RAST.CDS.3378

71. Xanthosine hydrolase, EC 3.2.2.8
   Water + xanthosine => D-ribose + Xanthine  (cytosol)
   Genes: Bacillus_toyonensis_HuB4_10__.RAST.CDS.5408 or Bacillus_toyonensis_HuB4_10__.RAST.CDS.1635 or Bacillus_toyonensis_HuB4_10__.RAST.CDS.5450 or Bacillus_toyonensis_HuB4_10__.RAST.CDS.5494 or Bacillus_toyonensis_HuB4_10__.RAST.CDS.2773 or Bacillus_toyonensis_HuB4_10__.RAST.CDS.1930 or Bacillus_toyonensis_HuB4_10__.RAST.CDS.2140 or Bacillus_toyonensis_HuB4_10__.RAST.CDS.4373

Subsystem: Nucleotide interconversion